B_clarus (behzadk/ParaGEM): Arginine and proline metabolism
Organism: an organism or community that the file does not name
19 reactions and 16 genes.
The model file names no subsystems; reactions are grouped by the subsystem or pathway that their identifiers have in BiGG, VMH, KEGG or MetaCyc, so a group may be only a fragment of its pathway.

1. Acetylornithine deacetylase, EC 3.5.1.16
   N2-Acetyl-L-ornithine + H2O → Acetate + Ornithine  (cytosol)
   Genes: EGF55144_1

2. Ornithine carbamoyltransferase, EC 2.1.3.3
   Carbamoyl phosphate + Ornithine ⇌ L-Citrulline + H+ + Phosphate  (cytosol)
   Genes: EGF51784_1

3. Argininosuccinate synthase, EC 6.3.4.5
   L-Aspartate + ATP + L-Citrulline → AMP + N(omega)-(L-Arginino)succinate + H+ + Diphosphate  (cytosol)
   Genes: EGF51746_1

4. Argininosuccinate lyase, EC 4.3.2.1
   N(omega)-(L-Arginino)succinate ⇌ L-Arginine + Fumarate  (cytosol)
   Genes: EGF51736_1

5. Arginine decarboxylase, EC 4.1.1.19
   L-Arginine + H+ → Agmatine + CO2  (cytosol)
   Genes: EGF55092_1

6. Acetylornithine transaminase, EC 2.6.1.11
   N2-Acetyl-L-ornithine + 2-Oxoglutarate ⇌ N-Acetyl-L-glutamate 5-semialdehyde + L-Glutamate  (cytosol)
   Genes: EGF51742_1

7. N-acetyl-g-glutamyl-phosphate reductase, EC 1.2.1.38
   N-Acetyl-L-glutamate 5-semialdehyde + Nicotinamide adenine dinucleotide phosphate + Phosphate ⇌ N-Acetyl-L-glutamyl 5-phosphate + H+ + Nicotinamide adenine dinucleotide phosphate - reduced  (cytosol)
   Genes: EGF51744_1

8. N-acetylornithine deacetylase
   N-Acetyl-L-glutamate 5-semialdehyde + H2O → Acetate + L-Glutamate 5-semialdehyde  (cytosol)
   Genes: EGF55144_1

9. L-glutamate 5-semialdehyde dehydratase (spontaneous)
   L-Glutamate 5-semialdehyde → 1-Pyrroline-5-carboxylate + H+ + H2O  (cytosol)
   Genes: none (spontaneous)

10. Pyrroline-5-carboxylate reductase, EC 1.5.1.2
   1-Pyrroline-5-carboxylate + 2 H+ + Nicotinamide adenine dinucleotide phosphate - reduced → Nicotinamide adenine dinucleotide phosphate + L-Proline  (cytosol)
   Genes: EGF51741_1

11. Pyrroline-5-carboxylate reductase(nadh), EC 1.5.99.8
   1-Pyrroline-5-carboxylate + 2 H+ + Nicotinamide adenine dinucleotide - reduced → Nicotinamide adenine dinucleotide + L-Proline  (cytosol)
   Genes: EGF51741_1

12. N-acetylglutamate synthase, EC 2.3.1.1
   Acetyl-CoA + L-Glutamate → N-Acetyl-L-glutamate + Coenzyme A + H+  (cytosol)

13. Acetylglutamate kinase, EC 2.7.2.8
   N-Acetyl-L-glutamate + ATP → N-Acetyl-L-glutamyl 5-phosphate + ADP  (cytosol)
   Genes: EGF55093_1

14. Glutamate 5-kinase, EC 2.7.2.11
   ATP + L-Glutamate → ADP + L-Glutamate 5-phosphate  (cytosol)
   Genes: EGF51786_1

15. Glutamate-5-semialdehyde dehydrogenase, EC 1.2.1.41
   L-Glutamate 5-phosphate + H+ + Nicotinamide adenine dinucleotide phosphate - reduced → L-Glutamate 5-semialdehyde + Nicotinamide adenine dinucleotide phosphate + Phosphate  (cytosol)
   Genes: EGF51785_1

16. Glutamate 5 semialdehyde dehydrogenase, EC 1.2.1.41
   L-Glutamate 5-phosphate + H+ + Nicotinamide adenine dinucleotide - reduced → L-Glutamate 5-semialdehyde + Nicotinamide adenine dinucleotide + Phosphate  (cytosol)
   Genes: EGF51785_1

17. Aminopeptidase (pro-gly)
   H2O + L-Prolinylglycine → Glycine + L-Proline  (cytosol)
   Genes: EGF49557_1 or EGF50695_1

18. Arginine decarboxylase, EC 4.1.1.19
   L-Arginine + H+ → Agmatine + CO2  (periplasm)
   Genes: EGF55092_1

19. Carbamoyl-phosphate synthase (glutamine-hydrolysing), EC 6.3.5.5
   2 ATP + L-Glutamine + H2O + Bicarbonate → 2 ADP + Carbamoyl phosphate + L-Glutamate + 2 H+ + Phosphate  (cytosol)
   Genes: EGF50145_1 or (EGF49229_1 and EGF49230_1)

Genes: EGF55093_1, EGF55144_1, EGF51742_1, EGF51744_1, EGF49557_1, EGF50695_1, EGF55092_1, EGF51736_1, EGF51746_1, EGF50145_1, EGF49229_1, EGF49230_1, EGF51785_1, EGF51786_1, EGF51784_1, EGF51741_1